Pathway: Pentose phosphate pathway - Secondary endosymbiont of Trabutina mannipara
KEGG pathway senm00030
Organism: Secondary endosymbiont of Trabutina mannipara (Prokaryotes > Bacteria > Enterobacteria > unclassified mealybug symbionts)
Derived from the reference map by orthology, which does not show that the pathway is active here.
Only part of this genome's gene assignments is listed here.
Class: Metabolism > Carbohydrate metabolism

## Reactions
- D-Ribose 5-phosphate <=> 5-Phospho-alpha-D-ribose 1-diphosphate. ATP + D-Ribose 5-phosphate <=> AMP + 5-Phospho-alpha-D-ribose 1-diphosphate (R01049, EC 2.7.6.1). Catalysed by ribose-phosphate pyrophosphokinase: prs (TRABTM_A_00770).

## Modules complete in this genome
- PRPP biosynthesis, ribose-5P => PRPP (M00005)
